output (mishakula-group/BioEMMA_article): pentose phosphate pathway (oxidative branch) I
Organism: an organism or community that the file does not name
6 reactions and 3 genes.

reaction | equation | compartment | EC | gene rule | PMID
rxn00604_c0: D-glucose-6-phosphate:NADP+ 1-oxidoreductase | NADP + D-glucose-6-phosphate ⇌ H+ + NADPH + 6-phospho-D-glucono-1-5-lactone | cytosol | 1.1.1.49 | BJKHBEAE_00137 | -
rxn01476_c0: 6-Phospho-D-glucono-1,5-lactone lactonohydrolase | H2O + 6-phospho-D-glucono-1-5-lactone → H+ + 6-Phospho-D-gluconate | cytosol | 3.1.1.31 | BJKHBEAE_00636 | -
rxn01115_c0: 6-Phospho-D-gluconate:NADP+ 2-oxidoreductase (decarboxylating) | NADP + 6-Phospho-D-gluconate → CO2 + NADPH + D-Ribulose5-phosphate | cytosol | 1.1.1.44 | BJKHBEAE_04020 | -
rxn11040_c0: rxn11040 | NAD + 6-Phospho-D-gluconate → CO2 + NADH + D-Ribulose5-phosphate | cytosol | 1.1.1.44 | BJKHBEAE_04020 | -
rxn01975_c0: beta-D-Glucose-6-phosphate:NADP+ 1-oxoreductase | NADP + beta-D-Glucose 6-phosphate ⇌ H+ + NADPH + 6-phospho-D-glucono-1-5-lactone | cytosol | 1.1.1.49 | BJKHBEAE_00137 | -
rxn15072_c0: D-glucose-6-phosphate:NADP+ 1-oxidoreductase | NADP + 6-O-phosphonato-alpha-D-glucopyranose ⇌ H+ + NADPH + 6-phospho-D-glucono-1-5-lactone | cytosol | 1.1.1.49 | BJKHBEAE_00137 | -